Anabaena_sp__90_net_KBase_model (jackmeersman/ComputationalBiologyResearch): Alanine, aspartate and glutamate metabolism
Organism: Anabaena sp. 90
15 reactions and 19 genes.
The model file names no subsystems; reactions are grouped by the subsystem or pathway that their identifiers have in BiGG, VMH, KEGG or MetaCyc, so a group may be only a fragment of its pathway.

- L-Alanine + Glyoxalate ⇌ Pyruvate + Glycine in the cytosol_0. L-Alanine:glyoxylate aminotransferase (EC 2.6.1.44), encoded by (kb|g.26751.CDS.815) and (kb|g.26751.CDS.815).
- H2O + NAD + L-Alanine ⇌ NADH + NH3 + Pyruvate + H+ in the cytosol_0. L-Alanine:NAD+ oxidoreductase (deaminating) (EC 1.4.1.1), encoded by kb|g.26751.CDS.4801.
- 2 H2O + NAD + 1-Pyrroline-5-carboxylate ⇌ NADH + L-Glutamate + H+ in the cytosol_0. S 1 pyrroline 5 carboxylate NAD oxidoreductase (EC 1.5.1.12), encoded by kb|g.26751.CDS.3345.
- L-Glutamine + D-fructose-6-phosphate ⇌ L-Glutamate + D-Glucosamine phosphate in the cytosol_0. L glutamine D fructose 6 phosphate isomerase deaminating (EC 2.6.1.16), encoded by kb|g.26751.CDS.2284.
- H2O + NAD + L-Glutamate ⇌ NADH + NH3 + 2-Oxoglutarate + H+ in the cytosol_0. L-Glutamate:NAD+ oxidoreductase (deaminating) (EC 1.4.1.2, 1.4.1.3, 1.4.1.4), encoded by kb|g.26751.CDS.832.
- H2O + NADP + L-Glutamate ⇌ NADPH + NH3 + 2-Oxoglutarate + H+ in the cytosol_0. L-Glutamate:NADP+ oxidoreductase (deaminating) (EC 1.4.1.3, 1.4.1.4), encoded by kb|g.26751.CDS.832.
- 2-Oxoglutarate + L-Aspartate ⇌ L-Glutamate + Oxaloacetate in the cytosol_0. L-Aspartate:2-oxoglutarate aminotransferase (EC 2.6.1.1), encoded by kb|g.26751.CDS.4497 or kb|g.26751.CDS.1861.
- ATP + NH3 + L-Glutamate → ADP + Phosphate + L-Glutamine + H+ in the cytosol_0. L-Glutamate:ammonia ligase (ADP-forming) (EC 6.3.1.2), encoded by kb|g.26751.CDS.2849.
- H2O + ATP + L-Aspartate + L-Glutamine → PPi + AMP + L-Glutamate + 2 H+ + L-Asparagine in the cytosol_0. L-aspartate:L-glutamine amido-ligase (AMP-forming) (EC 6.3.5.4), encoded by kb|g.26751.CDS.2998 or kb|g.26751.CDS.3165.
- H2O + L-Asparagine → NH3 + L-Aspartate in the cytosol_0. L-Asparagine amidohydrolase (EC 3.5.1.1, 3.5.1.38), encoded by kb|g.26751.CDS.3909.
- H2O + O2 + L-Aspartate → NH3 + H2O2 + Oxaloacetate in the cytosol_0. L-Aspartic acid:oxygen oxidoreductase (deaminating) (EC 1.4.3.16, 1.4.3.2), encoded by kb|g.26751.CDS.3557.
- ATP + L-Aspartate + Citrulline ⇌ PPi + AMP + 2 H+ + L-Argininosuccinate in the cytosol_0. L-Citrulline:L-aspartate ligase (AMP-forming) (EC 6.3.4.5), encoded by kb|g.26751.CDS.1928.
- L-Argininosuccinate ⇌ L-Arginine + Fumarate in the cytosol_0. 2 Nomega L argininosuccinate arginine lyase fumarate forming (EC 4.3.2.1), encoded by kb|g.26751.CDS.2226 or kb|g.26751.CDS.4703.
- H2O + L-Glutamine → NH3 + L-Glutamate in the cytosol_0. L-Glutamine amidohydrolase (EC 3.5.1.2, 3.5.1.38, 6.3.5.4), encoded by ((kb|g.26751.CDS.4540 or kb|g.26751.CDS.110)) or ((kb|g.26751.CDS.720)).
- H2O + 2 ATP + CO2 + NH3 ⇌ 2 ADP + Phosphate + 3 H+ + Carbamoylphosphate in the cytosol_0. Carbon dioxide ammonia ligase ADP forming carbamate phosphorylating (EC 6.3.4.16, 6.3.4.16-), encoded by kb|g.26751.CDS.2396.